One subsystem of Path2Models BMID000000141791, a genome-scale metabolic model of Burkholderia ambifaria (strain ATCC BAA-244 / AMMD): 1 reaction and 1 gene.
The model assigns no subsystems; reactions are grouped by the KEGG pathway of their KEGG reaction, so a group may be only a fragment of its pathway. Arrows are two-way because the pipeline did not curate directions.

- Dimethylallyl diphosphate + polynucleotide <-> diphosphate(3-) + tRNA containing 6-isopentenyladenosine in the intracellular. delta2-isopentenyl-diphosphate:tRNA isopentenyltransferase (EC 2.5.1.75, 2.5.1.8), encoded by Bamb_0659.

Subsystem: Zeatin biosynthesis